One subsystem of EMBL GEMs Clostridium viride DSM 6836, a genome-scale metabolic model of Clostridium viride DSM 6836: 3 reactions and 2 genes.
The model file names no subsystems; reactions are grouped by the subsystem or pathway that their identifiers have in BiGG, VMH, KEGG or MetaCyc, so a group may be only a fragment of its pathway.

1. Malic enzyme (NAD), EC 1.1.1.39
   L-Malate + NAD+ => CO2 + NADH + Pyruvate  (cytosol)
   Genes: WP_027094759.1

2. Malic enzyme (NADP), EC 1.1.1.40
   L-Malate + NADP+ => CO2 + NADPH + Pyruvate  (cytosol)
   Genes: WP_027094759.1

3. Phosphoenolpyruvate carboxykinase, EC 4.1.1.49
   ATP + Oxaloacetate => ADP + CO2 + Phosphoenolpyruvate  (cytosol)
   Genes: WP_027095269.1

Genes: WP_027094759.1, WP_027095269.1

Subsystem: Anaplerotic Reactions